One subsystem of AGORA2 Staphylococcus aureus subsp aureus IS 111, a genome-scale metabolic model of Staphylococcus aureus subsp aureus IS 111, version 2.01: 4 reactions and 4 genes.

1. Adenine Phosphoribosyltransferase, EC 2.4.2.7, 2.4.2.8
   Adenine + 5-Phospho-alpha-D-ribose 1-diphosphate => AMP + Diphosphate  (cytosol)
   Genes: IS111_RS18615
   Rhea 16612; KEGG R00190; MetaNetX MNXR95482

2. Guanine Phosphoribosyltransferase, EC 2.4.2.22, 2.4.2.7, 2.4.2.8
   Guanine + 5-Phospho-alpha-D-ribose 1-diphosphate => GMP + Diphosphate  (cytosol)
   Genes: IS111_RS05500
   Rhea 25427; KEGG R01229; MetaNetX MNXR100409

3. Hypoxanthine Phosphoribosyltransferase (Hypoxanthine), EC 2.4.2.8
   Hypoxanthine + 5-Phospho-alpha-D-ribose 1-diphosphate => IMP + Diphosphate  (cytosol)
   Genes: IS111_RS05500
   Rhea 17976; KEGG R01132; MetaNetX MNXR100752

4. uracil phosphoribosyltransferase, EC 2.4.2.9
   5-Phospho-alpha-D-ribose 1-diphosphate + uracil => Diphosphate + UMP  (cytosol)
   Genes: (IS111_RS09950 or IS111_RS16180) and IS111_RS09950
   KEGG R00966; MetaNetX MNXR105142

Genes: IS111_RS18615, IS111_RS05500, IS111_RS09950, IS111_RS16180

Subsystem: Nucleotide salvage pathway